Organism: Bos taurus
Category: Metabolic

Reactions
1. NADH + Dihydroxyacetone phosphate + Hydrogen Ion => NAD + Glycerol 3-phosphate; enzyme: Glycerol-3-phosphate dehydrogenase [NAD(+)], cytoplasmic (GPD1)
2. Decanoyl-CoA + Glycerol 3-phosphate => Coenzyme A + LPA(10:0/0:0); enzyme: Dihydroxyacetone phosphate acyltransferase (GNPAT)
3. Transport: LPA(10:0/0:0) [Mitochondrial Outer Membrane] => LPA(10:0/0:0) [Endoplasmic Reticulum Membrane]
4. Palmityl-CoA + LPA(10:0/0:0) => Coenzyme A + PA(10:0/16:0); enzyme: 1-acyl-sn-glycerol-3-phosphate acyltransferase alpha (AGPAT1)
5. Water + PA(10:0/16:0) => DG(10:0/16:0/0:0) + Phosphate; enzyme: Lipin 1 (LPIN1)
6. DG(10:0/16:0/0:0) + Octanoyl-CoA => Coenzyme A + TG(10:0/16:0/8:0); enzyme: Diacylglycerol O-acyltransferase 1 (DGAT1)

Linked pathways
Glycolysis via Dihydroxyacetone phosphate

Proteins
Glycerol-3-phosphate dehydrogenase [NAD(+)], cytoplasmic (GPD1, Q5EA88); Dihydroxyacetone phosphate acyltransferase (GNPAT, A4IF87); Lipin 1 (LPIN1, E1BPE8); Diacylglycerol O-acyltransferase 1 (DGAT1, Q8MK44); 1-acyl-sn-glycerol-3-phosphate acyltransferase alpha (AGPAT1, Q95JH2)

Metabolites
Coenzyme A; DG(10:0/16:0/0:0); Decanoyl-CoA; Dihydroxyacetone phosphate; Glycerol 3-phosphate; Hydrogen Ion; LPA(10:0/0:0); NAD; NADH; Octanoyl-CoA; PA(10:0/16:0); Palmityl-CoA; Phosphate; TG(10:0/16:0/8:0); Water

Description
A triglyceride (TG, triacylglycerol, TAG, or triacylglyceride) is an ester derived from glycerol and three fatty acids. Triglycerides are the main constituents of body fat in humans and other animals, as well as vegetable fat. They are also present in the blood to enable the bidirectional transference of adipose fat and blood glucose from the liver, and are a major component of human skin oils (Wikipedia). De novo biosynthesis of triglycerides is also known as the phosphatidic acid pathway, and it is mainly associated with the liver and adipose tissue. All membrane-localized enzymes are coloured dark green in the image. First, dihydroxyacetone phosphate (or glycerone phosphate) from glycolysis is used by the cytosolic enzyme glycerol-3-phosphate dehydrogenase [NAD(+)] to synthesize sn-glycerol 3-phosphate. Second, the mitochondrial outer membrane enzyme glycerol-3-phosphate acyltransferase esterifies an acyl-group to the sn-1 position of sn-glycerol 3-phosphate to form 1-acyl-sn-glycerol 3-phosphate (lysophosphatidic acid or LPA). The next three steps are localized to the endoplasmic reticulum membrane. The enzyme 1-acyl-sn-glycerol-3-phosphate acyltransferase converts LPA into phosphatidic acid (1,2-diacyl-sn-glycerol 3-phosphate) by esterifying an acyl-group to the sn-2 position of the glycerol backbone. Next, magnesium-dependent phosphatidate phosphatase catalyzes the conversion of phosphatidic acid into diacylglycerol. Last, the enzyme diacylglycerol O-acyltransferase synthesizes triacylglycerol from diacylglycerol and a fatty acyl-CoA.

Pathway: De Novo Triacylglycerol Biosynthesis TG(10:0/16:0/8:0) (SMP0108504, PW109546)